Lactobacillus plantarum strain FlyG7.1.6 (Tjmoutinho/Lactobacillus): Glycerophospholipid metabolism
Organism: Lactiplantibacillus plantarum
10 reactions and 10 genes.
The model file names no subsystems; reactions are grouped by the subsystem or pathway that their identifiers have in BiGG, VMH, KEGG or MetaCyc, so a group may be only a fragment of its pathway.

- H2O + Glycerophosphocholine => H+ + Glycerol-3-phosphate + Choline in the cytosol. sn-Glycero-3-phosphocholine glycerophosphohydrolase (EC 3.1.4.2, 3.1.4.46), encoded by 1590_._618_._peg_._1772 or 1590_._618_._peg_._3348 or 1590_._618_._peg_._82.
- O2 + Glycerol-3-phosphate => H2O2 + Glycerone-phosphate in the cytosol. sn-Glycerol-3-phosphate:oxygen 2-oxidoreductase (EC 1.1.3.21), encoded by 1590_._618_._peg_._1443.
- NADP + Glycerol-3-phosphate <=> NADPH + H+ + Glycerone-phosphate in the cytosol. sn-Glycerol-3-phosphate:NADP+ 2-oxidoreductase (EC 1.1.1.94), encoded by 1590_._618_._peg_._600 or 1590_._618_._peg_._600.
- NAD + Glycerol-3-phosphate <=> NADH + H+ + Glycerone-phosphate in the cytosol. sn-Glycerol-3-phosphate:NAD+ 2-oxidoreductase (EC 1.1.1.8, 1.1.1.94), encoded by 1590_._618_._peg_._600 or 1590_._618_._peg_._600.
- Glycerone-phosphate + Acyl-CoA <=> CoA + Acylglycerone phosphate in the cytosol. Acyl-CoA:glycerone-phosphate O-acyltransferase (EC 2.3.1.42), encoded by 1590_._618_._peg_._1812.
- H2O + Glycerophosphoethanolamine <=> H+ + Glycerol-3-phosphate + Aminoethanol in the cytosol. sn-Glycero-3-phosphoethanolamine glycerophosphohydrolase (EC 3.1.4.2, 3.1.4.46), encoded by 1590_._618_._peg_._1772 or 1590_._618_._peg_._3348 or 1590_._618_._peg_._82.
- CTP + Glycerol-3-phosphate <=> PPi + CDPglycerol in the cytosol. CTP:sn-glycerol-3-phosphate cytidylyltransferase (EC 2.7.7.39), encoded by 1590_._618_._peg_._1978.
- Aminoethanol <=> NH3 + Acetaldehyde in the cytosol. ethanolamine ammonia-lyase (acetaldehyde-forming) (EC 4.3.1.7), encoded by 1590_._618_._peg_._725.
- ATP + Choline <=> ADP + H+ + Phosphocholine in the cytosol. ATP:choline phosphotransferase (EC 2.7.1.32), encoded by 1590_._618_._peg_._235.
- CTP + Phosphoethanolamine <=> PPi + CDPethanolamine in the cytosol. CTP:ethanolamine-phosphate cytidylyltransferase (EC 2.7.7.14), encoded by 1590_._618_._peg_._36.

Genes: 1590_._618_._peg_._725, 1590_._618_._peg_._1443, 1590_._618_._peg_._600, 1590_._618_._peg_._1772, 1590_._618_._peg_._3348, 1590_._618_._peg_._82, 1590_._618_._peg_._36, 1590_._618_._peg_._235, 1590_._618_._peg_._1812, 1590_._618_._peg_._1978